One subsystem of BP (cumbof/muODE), a genome-scale metabolic model of an organism or community that the file does not name: 5 reactions and 5 genes.

- NADP + Ethanol <-> H+ + NADPH + Acetaldehyde in the cytosol. Ethanol:NADP+ oxidoreductase (EC 1.1.1.2), encoded by ABXX02000001_1_168 or ABXX02000001_1_194 or ABXX02000001_1_288 or ABXX02000001_1_387 or ABXX02000002_1_301. KEGG R00746; MetaNetX MNXR95726.
- NADP + Glycerol <-> H+ + NADPH + D-Glyceraldehyde in the cytosol. Glycerol:NADP+ oxidoreductase (EC 1.1.1.21), encoded by ABXX02000001_1_168 or ABXX02000001_1_194 or ABXX02000001_1_288 or ABXX02000001_1_387 or ABXX02000002_1_301. KEGG R01041; MetaNetX MNXR95711.
- NADPH + Mevaldate -> NADP + Mevalonic acid in the cytosol. (R)-Mevalonate:NADP+ oxidoreductase (EC 1.1.1.2), encoded by ABXX02000001_1_168 or ABXX02000001_1_194 or ABXX02000001_1_288 or ABXX02000001_1_387 or ABXX02000002_1_301. KEGG R02247; MetaNetX MNXR107404.
- NADP + Tryptophol <-> H+ + NADPH + Indoleacetaldehyde in the cytosol. indole-3-ethanol:NADP+ oxidoreductase (EC 1.1.1.2), encoded by ABXX02000001_1_168 or ABXX02000001_1_194 or ABXX02000001_1_288 or ABXX02000001_1_387 or ABXX02000002_1_301. KEGG R02680; MetaNetX MNXR107662.
- NADP + 6-Hydroxyhexanoate <-> H+ + NADPH + 6-Oxohexanoate in the cytosol. 6-Hydroxyhexanoate:NADP+ oxidoreductase (EC 1.1.1.2), encoded by ABXX02000001_1_168 or ABXX02000001_1_194 or ABXX02000001_1_288 or ABXX02000001_1_387 or ABXX02000002_1_301. KEGG R05231; MetaNetX MNXR109407.

Subsystem: erythritol biosynthesis I